AGORA 1.03 Sutterella wadsworthensis 3_1_45B: Exchange/demand reaction
Organism: Sutterella wadsworthensis 3_1_45B
125 reactions and 107 genes.

1. Demand for ATP, Cytosolic
   ATP + H2O → ADP + H+ + phosphate  (cytosol)

2. DNA replication
   → DNA replication  (cytosol)
   Genes: 742821.3.peg.1224 and 742821.3.peg.1225 and 742821.3.peg.1258 and 742821.3.peg.1263 and 742821.3.peg.1387 and 742821.3.peg.1604 and 742821.3.peg.1660 and 742821.3.peg.2243 and 742821.3.peg.2348 and 742821.3.peg.2396 and 742821.3.peg.2489 and 742821.3.peg.2493 and 742821.3.peg.257 and 742821.3.peg.278 and 742821.3.peg.279 and 742821.3.peg.280 and 742821.3.peg.429 and 742821.3.peg.474 and 742821.3.peg.686

3. Protein biosynthesis
   → Protein biosynthesis  (cytosol)
   Genes: 742821.3.peg.1030 and 742821.3.peg.1045 and 742821.3.peg.1072 and 742821.3.peg.1117 and 742821.3.peg.1118 and 742821.3.peg.1120 and 742821.3.peg.1145 and 742821.3.peg.1251 and 742821.3.peg.1437 and 742821.3.peg.1440 and 742821.3.peg.1441 and 742821.3.peg.1499 and 742821.3.peg.1503 and 742821.3.peg.1504 and 742821.3.peg.1515 and 742821.3.peg.1518 and 742821.3.peg.1531 and 742821.3.peg.1606 and 742821.3.peg.1615 and 742821.3.peg.1616 and 742821.3.peg.1622 and 742821.3.peg.1661 and 742821.3.peg.1840 and 742821.3.peg.1849 and 742821.3.peg.1850 and 742821.3.peg.1851 and 742821.3.peg.1854 and 742821.3.peg.1855 and 742821.3.peg.1858 and 742821.3.peg.1859 and 742821.3.peg.1860 and 742821.3.peg.1861 and 742821.3.peg.1862 and 742821.3.peg.1863 and 742821.3.peg.1864 and 742821.3.peg.1865 and 742821.3.peg.1866 and 742821.3.peg.1867 and 742821.3.peg.1868 and 742821.3.peg.1869 and 742821.3.peg.1870 and 742821.3.peg.1871 and 742821.3.peg.1872 and 742821.3.peg.1873 and 742821.3.peg.1874 and 742821.3.peg.1875 and 742821.3.peg.1876 and 742821.3.peg.1877 and 742821.3.peg.1878 and 742821.3.peg.1880 and 742821.3.peg.1881 and 742821.3.peg.1882 and 742821.3.peg.1883 and 742821.3.peg.1885 and 742821.3.peg.2012 and 742821.3.peg.2013 and 742821.3.peg.2015 and 742821.3.peg.2016 and 742821.3.peg.2018 and 742821.3.peg.2030 and 742821.3.peg.2163 and 742821.3.peg.2350 and 742821.3.peg.2402 and 742821.3.peg.2492 and 742821.3.peg.276 and 742821.3.peg.298 and 742821.3.peg.299 and 742821.3.peg.300 and 742821.3.peg.316 and 742821.3.peg.350 and 742821.3.peg.420 and 742821.3.peg.456 and 742821.3.peg.457 and 742821.3.peg.476 and 742821.3.peg.585 and 742821.3.peg.728 and 742821.3.peg.765

4. RNA transcription
   → RNA transcription  (cytosol)
   Genes: 742821.3.peg.1063 and 742821.3.peg.1516 and 742821.3.peg.1602 and 742821.3.peg.1603 and 742821.3.peg.1657 and 742821.3.peg.1852 and 742821.3.peg.1853 and 742821.3.peg.1884 and 742821.3.peg.346 and 742821.3.peg.375 and 742821.3.peg.496

Boundary reactions, cytosol, leaves the system: 5-deoxyribose; KDO(2)-lipid IV(A) with laurate.

Boundary reactions, extracellular space, both ways: 1,5-Diaminopentane; 4-hydroxybenzoate; L-cysteate(1-); L-kynurenine; acetate; Adenosylcobalamin; 2-Oxoglutarate; L-alanine; L-alanyl-L-aspartate; L-alanyl-L-glutamine; L-alanyl-L-glutamate; L-alanylglycine; L-alanyl-L-histidine; L-alanyl-L-leucine; L-alanyl-L-threonine; Allantoin; L-asparagine; L-aspartate(1-); butyrate; butanesulfonate; calcium(2+); Cob(I)alamin; Cob(II)alamin; Cadmium; L-cysteinylglycine; Citrate; Chloride; carbon dioxide; Co2+; cytosine; Cu2+; L-cysteine; 2-deoxyadenosine; laurate; ethanesulfonate; Fe2+; Fe3+; Ferrichrome; Formate; Fumarate; L-glutamine; L-glutamate(1-); Glycine; Glycyl-L-asparagine; Glycyl-L-aspartate; Glycerol 3-phosphate; Gly-Cys; Glycyl-L-glutamine; Glycyl-L-glutamate; Glycylleucine; Glycyl-L-methionine; Glycylphenylalanine; Glycylproline; Glycyl-L-tyrosine; proton; Hydrogen; Water; Hydrogen sulfide; Hexadecanoate (n-C16:0); hexanesulfonate; Hg2+; L-histidine; Hypoxanthine; L-isoleucine; Indole; Isethionic acid; Isoprene; potassium; (R)-lactate; (S)-lactate; L-leucine; L-lysinium(1+); (S)-malate(2-); D-Methionine; L-methionine; L-methionyl-L-alanine; L-methionine-R-sulfoxide; L-Methionine Sulfoxide; magnesium; Mn2+; 3-(n-Morpholino)Propanesulfonic Acid; methanesulfonate; Sodium; Nicotinate; Ammonium; NMN; Nitrite; Nitrate; O2; octadecanoate (n-C18:0); Ornithine; Lead; L-phenylalanine; hydrogenphosphate; (R)-Pantothenate; Diphosphate; L-proline; Putrescine; Pyridoxal; L-serine; Sulfite; sulfate; Spermidine; Succinate; sulfoacetate; Taurine; Thiamin; L-threonine; Thymidine; trimethylamine; Trimethylamine N-oxide; thiosulfate(2-); tetradecanoate (n-C14:0); L-tyrosine; uracil; Urea; L-valine; Zinc.

Boundary reactions, cytosol, both ways: Produced biomass.

Genes: 742821.3.peg.1224, 742821.3.peg.1225, 742821.3.peg.1258, 742821.3.peg.1263, 742821.3.peg.1387, 742821.3.peg.1604, 742821.3.peg.1660, 742821.3.peg.2243, 742821.3.peg.2348, 742821.3.peg.2396, 742821.3.peg.2489, 742821.3.peg.2493, 742821.3.peg.257, 742821.3.peg.278, 742821.3.peg.279, 742821.3.peg.280, 742821.3.peg.429, 742821.3.peg.474, 742821.3.peg.686, 742821.3.peg.1030, 742821.3.peg.1045, 742821.3.peg.1072, 742821.3.peg.1117, 742821.3.peg.1118, 742821.3.peg.1120, 742821.3.peg.1145, 742821.3.peg.1251, 742821.3.peg.1437, 742821.3.peg.1440, 742821.3.peg.1441, 742821.3.peg.1499, 742821.3.peg.1503, 742821.3.peg.1504, 742821.3.peg.1515, 742821.3.peg.1518, 742821.3.peg.1531, 742821.3.peg.1606, 742821.3.peg.1615, 742821.3.peg.1616, 742821.3.peg.1622, 742821.3.peg.1661, 742821.3.peg.1840, 742821.3.peg.1849, 742821.3.peg.1850, 742821.3.peg.1851, 742821.3.peg.1854, 742821.3.peg.1855, 742821.3.peg.1858, 742821.3.peg.1859, 742821.3.peg.1860, 742821.3.peg.1861, 742821.3.peg.1862, 742821.3.peg.1863, 742821.3.peg.1864, 742821.3.peg.1865, 742821.3.peg.1866, 742821.3.peg.1867, 742821.3.peg.1868, 742821.3.peg.1869, 742821.3.peg.1870, 742821.3.peg.1871, 742821.3.peg.1872, 742821.3.peg.1873, 742821.3.peg.1874, 742821.3.peg.1875, 742821.3.peg.1876, 742821.3.peg.1877, 742821.3.peg.1878, 742821.3.peg.1880, 742821.3.peg.1881, 742821.3.peg.1882, 742821.3.peg.1883, 742821.3.peg.1885, 742821.3.peg.2012, 742821.3.peg.2013, 742821.3.peg.2015, 742821.3.peg.2016, 742821.3.peg.2018, 742821.3.peg.2030, 742821.3.peg.2163, 742821.3.peg.2350, 742821.3.peg.2402, 742821.3.peg.2492, 742821.3.peg.276, 742821.3.peg.298, 742821.3.peg.299, 742821.3.peg.300, 742821.3.peg.316, 742821.3.peg.350, 742821.3.peg.420, 742821.3.peg.456, 742821.3.peg.457, 742821.3.peg.476, 742821.3.peg.585, 742821.3.peg.728, 742821.3.peg.765, 742821.3.peg.1063, 742821.3.peg.1516, 742821.3.peg.1602, 742821.3.peg.1603, 742821.3.peg.1657, 742821.3.peg.1852, 742821.3.peg.1853, 742821.3.peg.1884, 742821.3.peg.346, 742821.3.peg.375, 742821.3.peg.496